iCTH741 (maranasgroup/iCTH669): genome-scale metabolic model of an organism or community that the file does not name
File iCTH741.sbml in the GitHub repository maranasgroup/iCTH669.
This genome-scale model of Clostridium thermocellum is built upon the genome-scale model presented in:
Title: Development of a Genome-Scale Metabolic Model of Clostridium thermocellum and Its Applications for Integration of Multi-Omics Datasets and Computational Strain Design
Authors: Garcia, Sergio; Thompson, R. Adam; Giannone, Richard J.; Dash, Satyakam; Maranas, Costas D. ; and Trinh, Cong T.
Journal: Fronteirs in Bioengineering and Biotechnology
This new model is named iCTH741, as indicated above.
KEGG genome identifier: T00474

The model has 889 reactions, 822 metabolites and 743 genes. Metabolites by compartment: cytosol 750, extracellular space 72.
The model file names no subsystems; reactions are grouped by the subsystem or pathway that their identifiers have in BiGG, VMH, KEGG or MetaCyc, so a group may be only a fragment of its pathway.

Subsystems (reactions, genes):
- Exchange and demand reactions: 73, 0
- Cofactor and Prosthetic Group Biosynthesis: 67, 82
- Nucleotide Salvage Pathway: 61, 25
- Reactions with no subsystem: 55, 117
- Transport: 51, 117
- Cell Envelope Biosynthesis: 46, 33
- Alternate Carbon Metabolism: 32, 33
- Arginine and proline metabolism: 23, 28
- tRNA charging: 20, 21
- Pyrimidine metabolism: 18, 5
- Purine and Pyrimidine Biosynthesis: 18, 17
- Glycolysis / Gluconeogenesis: 14, 24
- Histidine metabolism: 14, 15
- Cysteine Metabolism: 13, 19
- Tyrosine, Tryptophan, and Phenylalanine Metabolism: 13, 20
- Valine, leucine, and isoleucine metabolism: 12, 12
- Transport, extracellular: 12, 29
- Methionine Metabolism: 12, 15
- Membrane Lipid Metabolism: 11, 7
- Phenylalanine, tyrosine and tryptophan biosynthesis: 10, 12
- Biotin metabolism: 10, 6
- Threonine and Lysine Metabolism: 9, 12
- Pyruvate metabolism: 8, 8
- Folate biosynthesis: 8, 4
- Folate Metabolism: 8, 6
- ATP-driven transport: 8, 15
- Amino sugar and nucleotide sugar metabolism: 7, 8
- Fructose and mannose metabolism: 7, 9
- Valine, leucine and isoleucine biosynthesis: 7, 10
- Limonene and pinene degradation: 7, 8
- Fatty acid biosynthesis: 6, 9
- Naphthalene degradation: 6, 4
- NAD Metabolism: 5, 5
- Citric Acid Cycle: 5, 6
- Alanine and Aspartate Metabolism: 5, 14
- Pantothenate and CoA biosynthesis: 5, 3
- Propanoate metabolism: 5, 12
- One carbon pool by folate: 5, 4
- Pentose phosphate pathway: 5, 7
- Phenylalanine metabolism: 5, 4
- Peptidoglycan biosynthesis: 5, 2
- Complex Alcohol Metabolism: 5, 1
- Glutamate metabolism: 4, 14
- Glycine and Serine Metabolism: 4, 5
- Aminosugar metabolism: 4, 8
- Glycine, serine and threonine metabolism: 4, 7
- Purine metabolism: 4, 6
- Glycerophospholipid metabolism: 4, 3
- Butanoate metabolism: 4, 5
- Amino Acid Metabolism: 4, 6
- Lysine biosynthesis: 4, 4
- Valine, leucine and isoleucine degradation: 4, 2
- Peptidoglycan Metabolism: 4, 2
- Biosynthesis of steroids: 4, 5
- Central Metabolism: 3, 15
- Citrate cycle (TCA cycle): 3, 4
- Galactose metabolism: 3, 3
- Nucleotides: 3, 4
- Glycerolipid metabolism: 3, 2
- Nicotinate and nicotinamide metabolism: 3, 2
- Terpenoid backbone biosynthesis: 3, 4
- Drug metabolism - other enzymes: 3, 3
- Anaplerotic Reactions: 2, 2
- Aminosugars metabolism: 2, 2
- Thiamine metabolism: 2, 1
- Pentose and glucuronate interconversions: 2, 2
- Energy Metabolism: 2, 2
- Oxidative Phosphorylation: 2, 5
- Cysteine and methionine metabolism: 2, 4
- Tryptophan metabolism: 2, 1
- Penicillin and cephalosporin biosynthesis: 2, 1
- Porphyrin and chlorophyll metabolism: 2, 2
- Benzoate degradation: 2, 3
- Aminobenzoate degradation: 2, 5
- Vitamins and Cofactor Biosynthesis: 2, 1
- Tropane, piperidine and pyridine alkaloid biosynthesis: 2, 5
- Bisphenol degradation: 2, 4
- Cofactor biosynthesis: Thiamine (B1): 2, 4
- Lipopolysaccharide Biosynthesis / Recycling: 2, 1
- Methanogenesis: 2, 3
- Glycolysis / Gluconeogenesis;Alanine and aspartate metabolism: 1, 3
- Glutamate metabolism;Nitrogen metabolism: 1, 5
- UREA CYCLE: 1, 7
- Nitrite metabolism: 1, 1
- Glutathione metabolism: 1, 0
- TCA cycle: 1, 3
- Alanine, aspartate and glutamate metabolism: 1, 1
- Nucleotide Metabolism: 1, 1
- Glyoxylate Metabolism: 1, 1
- superpathway of L-methionine biosynthesis (by sulfhydrylation): 1, 3
- Sulfur metabolism: 1, 2
- Biosynthesis of 12-, 14- and 16-membered macrolides: 1, 1
- Cellulose Metabolism: 1, 1
- Methionine and cysteine metabolism: 1, 3
- N-Glycan biosynthesis: 1, 3
- Methylglyoxal Metabolism: 1, 1
- Zeatin biosynthesis: 1, 1
- Fatty acid activation: 1, 1
- Glycine, serine and threonine metabolism;Lysine biosynthesis: 1, 2
- Murein Biosynthesis: 1, 2
- Pyrimidine Biosynthesis: 1, 2
- Glyoxylate and dicarboxylate metabolism: 1, 1
- Urea cycle and metabolism of amino groups: 1, 1
- Cholesterol metabolism: 1, 1
- L-lysine biosynthesis I: 1, 1
- Urea cycle/amino group metabolism: 1, 1
- Carbohydrate Metabolism: 1, 0
- Cofactor and Prosthetic Group Biosynthesis, Pantothenate and CoA Biosynthesis: 1, 1
- Energy Production and Conversion: 1, 2
- Lysine degradation: 1, 1
- Sphingolipid metabolism: 1, 1
- Purine metabolism (De novo): 1, 1
- CoA Biosynthesis: 1, 1
- Tetrahydrobiopterin: 1, 1
- gallate degradation II: 1, 3
- Riboflavin metabolism: 1, 1
- lactose degradation II: 1, 1
- Tyrosine metabolism: 1, 1
- Cyanoamino acid metabolism: 1, 3
- Stilbene, coumarine and lignin biosynthesis: 1, 3
- Respiration: 1, 3
- Cofactor biosynthesis: Vitamin B6: 1, 1
- Vitamin B12 metabolism: 1, 1
- Phenylpropanoid biosynthesis: 1, 1
- Caprolactam degradation: 1, 4
- Fatty acid synthesis: 1, 2
- Geraniol degradation: 1, 1
- ribose phosphorylation: 1, 1
- Methane metabolism: 1, 1
- Hydrogen production: 1, 8
- iron reduction and absorption: 1, 0
- Nucleotide sugar metabolism: 1, 0
- Aromatic Compounds Degradation, Phenylacetyl CoA Catabolom: 1, 0
- Starch and sucrose metabolism: 1, 0
- Biosynthesis of unsaturated fatty acids: 1, 1
- Cell Wall/Membrane/Envelope Metabolism: 1, 0
- Teichoic acid biosynthesis: 1, 0
- Biomass and maintenance functions: 1, 0
- (aminomethyl)phosphonate degradation: 1, 1
- sedoheptulose bisphosphate bypass: 1, 1
- Transport of unknown mechanism: 1, 1
- Alternate Carbon and Nitrogen source, D Amino acids Metabolism: 1, 0
- Redox Metabolism: 1, 1
- Cofactor biosynthesis: Biotin biosynthesis: 1, 2
- Exchange Flux: 1, 0

Biomass reaction C. therm biomass objective function for cellulose grown cultures: 0.378968 L Alanine c + 0.131912 L Arginine c + 0.216102 L Asparagine c + 0.228155 L Aspartate c + 0.0511929 L Cysteine c + 0.27602 L Glutamate c + 0.0930066 L Glutamine c + 0.471119 Glycine_c + 0.0487432 L Histidine c + 0.342363 L Isoleucine c + 0.34922 L Leucine c + 0.291111 L Lysine c + 0.089058 L Methionine c + 0.135789 L Phenylalanine c + 0.155894 L Proline c + 0.30441 L Serine c + 0.224097 L Threonine c + 0.0229675 L Tryptophan c + 0.123469 L Tyrosine c + 0.321351 L Valine c + 0.00494355 AMP_c + 0.0171472 NAD_c + 0.000991378 NADP_c + 0.000222757 NADPH_c + 0.738294 K plus c + 0.106336 Mg_c + 0.00360622 Iron (Fe3+) + 0.00334996 Ca2 plus c + 0.000959276 PPi_c + 0.0172305 dATP_c + 0.00998415 dCTP_c + 0.00918992 dGTP_c + 0.0175554 TTP_c + 0.0267747 CTP_c + 0.0245755 GTP_c + 0.041769 UTP_c + 1.74471e-06 d-alanine substituted lipoteichoic acid + 6.61128e-07 glucose substituted lipoteichoic acid + 5.91937e-07 n-acetyl-d-glucosamine substituted lipoteichoic acid + 1.41446e-06 unsubstituted lipoteichoic acid + 8.43156e-06 monoglucosyldiglycerol + 1.09232e-05 diglucosyl-1,2 diacylglycerol + 6.57381e-06 triglucosyl-1,2 diacylglycerol + 1.06934e-06 Cardiolipin_c + 1.73924e-05 Phosphatidylglycerol_c + 2.11727e-06 3-O-L-Lysyl-1-O-phosphatidylglycerol + 5.52985e-05 phosphatidylethanolamine + 0.101662 peptidoglycan + 0.00361304 glycerol teichoic acid unlinked unsubstituted + 0.00234026 Alanyl-glycerol teichoic acid + 0.00181381 glycerol teichoic acid unlinked glucose substituted + 0.00311529 minor teichoic acid (tcam, acetylgalactosamine glucose phosphate) + 42.7057 H2O_c + 42.7485 ATP_c => 42.703 ADP_c + 42.7057 H plus c + 42.6907 Phosphate_c + Alanyl-glycerol teichoic acid